A KEGG organism pathway
Organism: Enterobacter hormaechei subsp. xiangfangensis (Prokaryotes > Bacteria > Enterobacteria > Enterobacter)
The steps and any description are KEGG's general ones. This genome's genes are matched to them by orthology.

Genes:
  BFV63_17785: RNA pyrophosphohydrolase [K08311; EC 3.6.1.-]
  BFV63_08160: ribonuclease E [K08300; EC 3.1.26.12]
  BFV63_00795: ATP-dependent RNA helicase RhlB [K03732; EC 5.6.2.7]
  BFV63_17565: phosphopyruvate hydratase [K01689; EC 4.2.1.11]
  BFV63_19360: polyribonucleotide nucleotidyltransferase [K00962; EC 2.7.7.8]
  BFV63_06755: ATP-dependent RNA helicase RhlE [K11927; EC 5.6.2.7]
  BFV63_02115: ribonuclease R [K12573; EC 3.1.13.1]
  BFV63_19350: DEAD/DEAH family ATP-dependent RNA helicase [K05592; EC 5.6.2.7]
  BFV63_00970: ATP-dependent DNA helicase RecQ [K03654; EC 5.6.2.4]
  BFV63_00805: transcription termination factor Rho [K03628]
  BFV63_21685: 6-phosphofructokinase [K00850; EC 2.7.1.11]
  BFV63_03360: molecular chaperone DnaK [K04043]
  BFV63_01915: chaperonin GroL [K04077; EC 5.6.1.7]
  BFV63_02080: RNA chaperone Hfq [K03666]
  BFV63_15860: RNA degradosome polyphosphate kinase [K00937; EC 2.7.4.1]
  BFV63_11410: polyphosphate kinase 2 [K22468; EC 2.7.4.34]
  BFV63_03910: polynucleotide adenylyltransferase [K00970; EC 2.7.7.19]

This pathway is RNA degradation - Enterobacter hormaechei subsp. xiangfangensis.
KEGG pathway exf03018
Class: Genetic Information Processing > Folding, sorting and degradation
